One subsystem of 1234380.3 (emmamglass/Bacterial_Pathogens_GENRE_Database), a genome-scale metabolic model of Cutibacterium acnes C1: 3 reactions and 3 genes.
The model file names no subsystems; reactions are grouped by the subsystem or pathway that their identifiers have in BiGG, VMH, KEGG or MetaCyc, so a group may be only a fragment of its pathway.
The model names genes by KEGG entries, such as pacc:PAC1_09025. These are probably homologs, not this organism's own genes.

1. Itaconate--CoA ligase (ADP-forming), EC 6.2.1.5
   Itaconate + ATP + CoA <-> Itaconyl-CoA + ADP + Phosphate  (cytosol)
   Genes: pacc:PAC1_09025 or pac:PPA1754

2. Succinyl-CoA:citramalate CoA-transferase, EC 2.8.3.20, 2.8.3.7
   Succinyl-CoA + Itaconate <-> Succinate + Itaconyl-CoA  (cytosol)
   Genes: llg:44548918_02119

3. Succinyl-CoA:citramalate CoA-transferase, EC 2.8.3.7
   S-Citramalate + Succinyl-CoA <-> Succinate + L-Citramalyl-CoA  (cytosol)
   Genes: llg:44548918_02119

Genes: pacc:PAC1_09025, pac:PPA1754, llg:44548918_02119

Subsystem: C5-Branched dibasic acid metabolism